Other glycan degradation - Vibrio cholerae O1 2012EL-2176
KEGG pathway vcq00511
Organism: Vibrio cholerae O1 2012EL-2176 (Prokaryotes > Bacteria > other Gammaproteobacteria > Vibrio)
Genes are placed on KEGG's reference pathway by orthology. The organism may not use every step.
Class: Metabolism > Glycan biosynthesis and metabolism

[Genes]
EN18_12065: sialidase [K23550; EC 3.2.1.18]
lacZ (EN18_14750): beta-D-galactosidase [K01190; EC 3.2.1.23]
EN18_06015: beta-hexosaminidase [K12373; EC 3.2.1.52]
EN18_14195: beta-N-acetylhexosaminidase [K12373; EC 3.2.1.52]
